Inositol phosphate metabolism in Haemophilus influenzae PittEE
Subsystem of AGORA2 Haemophilus influenzae PittEE, a genome-scale metabolic model of Haemophilus influenzae PittEE, version 2.01. It holds 3 reactions and 1 gene.
Reactions are grouped by the subsystem they have in other AGORA2 strains.

- Water + 1D-myo-inositol 1-phosphate(2-) => myo-inositol + hydrogenphosphate in the cytoplasm. Myo-Inositol 1-Phosphatase (EC 3.1.3.25), encoded by Haemophilus_influenzae_PittEE__.RAST.CDS.1468.
- Water + 1D-myo-inositol 3-phosphate(2-) => myo-inositol + hydrogenphosphate in the cytoplasm. Myo-Inositol 3-Phosphatase (EC 3.1.3.25), encoded by Haemophilus_influenzae_PittEE__.RAST.CDS.1468.
- Water + 1D-myo-inositol 4-phosphate(2-) => myo-inositol + hydrogenphosphate in the cytoplasm. Myo-Inositol 4-Phosphatase (EC 3.1.3.25), encoded by Haemophilus_influenzae_PittEE__.RAST.CDS.1468.